ZS_bin_9_pep (JianfengLiu1/Biohydrogen_GEMs_iMeta): Alternate Carbon Metabolism
Organism: an organism or community that the file does not name
47 reactions and 31 genes.
The model file names no subsystems; reactions are grouped by the subsystem or pathway that their identifiers have in BiGG, VMH, KEGG or MetaCyc, so a group may be only a fragment of its pathway.

- 3-Hydroxypropanal + H+ + NADPH ⇌ 1,3-Propanediol + NADP+ in the cytosol. 1,3-propanediol dehydrogenase, encoded by ZS_bin_9_GM001163.
- Acetoacetate + Acetyl-CoA → Acetoacetyl-CoA + Acetate in the cytosol. Acetyl-CoA:acetoacetyl-CoA transferase (EC 2.8.3.8, 2.8.3.9), encoded by ZS_bin_9_GM001170 or (ZS_bin_9_GM000754 and ZS_bin_9_GM001170).
- Butanol + NAD+ ⇌ Butanal + H+ + NADH in the cytosol. Alcohol dehydrogenase (butanol) (EC 1.1.1.-), no gene assigned.
- D Arabinose ⇌ D-Ribulose in the cytosol. L-fucose isomerase (EC 5.3.1.3), encoded by ZS_bin_9_GM001474.
- Acetyl-CoA + Butyrate (n-C4:0) → Acetate + Butanoyl-CoA in the cytosol. Acetyl-CoA:butyrate-CoA transferase (EC 2.8.3.8), encoded by ZS_bin_9_GM001170 or (ZS_bin_9_GM000754 and ZS_bin_9_GM001170).
- L-Fucose ⇌ L-fuculose in the cytosol. L-fucose isomerase (EC 5.3.1.3), encoded by ZS_bin_9_GM001474.
- ATP + L-fuculose → ADP + L-Fuculose 1-phosphate + H+ in the cytosol. L-fuculokinase (EC 2.7.1.51), no gene assigned.
- L-Fuculose 1-phosphate ⇌ Dihydroxyacetone phosphate + L-Lactaldehyde in the cytosol. L-fuculose 1-phosphate aldolase (EC 4.1.2.17), no gene assigned.
- Dihydroxyacetone phosphate + H2O → Dihydroxyacetone + Phosphate in the cytosol. Alkaline phosphatase (EC 3.1.3.1, 3.1.3.2), encoded by ZS_bin_9_GM000347 or ZS_bin_9_GM001531.
- Glycerol 3-phosphate + NADP+ ⇌ Dihydroxyacetone phosphate + H+ + NADPH in the cytosol. Glycerol-3-phosphate dehydrogenase (NADP) (EC 1.1.1.94), encoded by ZS_bin_9_GM000497.
- L-Rhamnulose 1-phosphate ⇌ Dihydroxyacetone phosphate + L-Lactaldehyde in the cytosol. Rhamnulose-1-phosphate aldolase (EC 4.1.2.19), encoded by ZS_bin_9_GM000290.
- H2O + L-Lactaldehyde + NAD+ → 2 H+ + L-Lactate + NADH in the cytosol. Lactaldehyde dehydrogenase (EC 1.2.1.22), no gene assigned.
- D-Glucosamine 6-phosphate + H2O → D-Fructose 6-phosphate + Ammonium in the cytosol. Glucosamine-6-phosphate deaminase (EC 3.5.99.6), encoded by ZS_bin_9_GM000173.
- D-Mannose 6-phosphate ⇌ D-Fructose 6-phosphate in the cytosol. Mannose-6-phosphate isomerase (EC 5.3.1.8), encoded by ZS_bin_9_GM001034.
- H2O + Melibiose → D-Galactose + D-Glucose in the cytosol. A-galactosidase (melibiose) (EC 3.2.1.22), encoded by ZS_bin_9_GM000442.
- ATP + D-Galactose ⇌ ADP + Alpha-D-Galactose 1-phosphate + H+ in the cytosol. Galactokinase (EC 2.7.1.6), encoded by ZS_bin_9_GM000988.
- Alpha-D-Galactose 1-phosphate + UDPglucose ⇌ D-Glucose 1-phosphate + UDPgalactose in the cytosol. UDPglucose--hexose-1-phosphate uridylyltransferase (EC 2.7.7.12), no gene assigned.
- Maltoheptaose + Phosphate ⇌ D-Glucose 1-phosphate + Maltohexaose in the cytosol. Maltodextrin phosphorylase (maltoheptaose) (EC 2.4.1.1), no gene assigned.
- D-Glucose 1-phosphate ⇌ D-Glucose 6-phosphate in the cytosol. Phosphoglucomutase (EC 5.4.2.2, 5.4.2.5, 5.4.2.8), encoded by ZS_bin_9_GM000879.
- H2O + Maltohexaose → D-Glucose + Maltopentaose in the cytosol. Maltodextrin glucosidase (maltohexaose) (EC 3.2.1.20), encoded by ZS_bin_9_GM000442.
- H2O + Maltopentaose → D-Glucose + Maltotetraose in the cytosol. Maltodextrin glucosidase (maltopentaose) (EC 3.2.1.20, 3.2.1.74), encoded by ZS_bin_9_GM000442.
- H2O + Maltotetraose → D-Glucose + Maltotriose in the cytosol. Maltodextrin glucosidase (maltotetraose), encoded by ZS_bin_9_GM000442.
- H2O + Maltotriose → D-Glucose + Maltose in the cytosol. Maltodextrin glucosidase (maltotriose) (EC 3.2.1.20), encoded by ZS_bin_9_GM000442.
- Trehalose ⇌ Maltose in the cytosol. Maltose trehalose isomerase (EC 5.4.99.16), encoded by ZS_bin_9_GM001684.
- UDPglucose ⇌ UDPgalactose in the cytosol. UDPglucose 4-epimerase (EC 5.1.3.2), encoded by ZS_bin_9_GM001358.
- 3-Phosphohydroxypyruvate + H2O → Hydroxypyruvate + Phosphate in the cytosol. 3-phosphohydroxypyruvate phosphatase, no gene assigned.
- H+ + Hydroxypyruvate + NADH → (R)-Glycerate + NAD+ in the cytosol. Hydroxypyruvate reductase (NADH) (EC 1.1.1.26, 1.1.1.29, 1.1.1.81), encoded by ZS_bin_9_GM000305.
- H+ + Hydroxypyruvate + NADPH → (R)-Glycerate + NADP+ in the cytosol. Hydroxypyruvate reductase (NADPH) (EC 1.1.1.79, 1.1.1.81), encoded by ZS_bin_9_GM000305.
- H2O + Lactose → D-Galactose + D-Glucose in the cytosol. B-galactosidase (EC 3.2.1.108, 3.2.1.23), encoded by ZS_bin_9_GM000441.
- H2O + Maltoheptaose → D-Glucose + Maltohexaose in the cytosol. Maltodextrin glucosidase (maltoheptaose) (EC 3.2.1.20), encoded by ZS_bin_9_GM000442.
- Succinyl-CoA → (S)-Methylmalonyl-CoA in the cytosol. Methylmalonyl-CoA mutase, encoded by ZS_bin_9_GM000657.
- H+ + (S)-Methylmalonyl-CoA → CO2 + Propanoyl-CoA in the cytosol. Methylmalonyl-CoA decarboxylase (EC 4.1.1.41, 4.1.1.9), no gene assigned.
- Phosphate + Propanoyl-CoA → CoA + Propanoyl phosphate in the cytosol. Phosphate acetyltransferase (EC 2.3.1.222, 2.3.1.8), encoded by ZS_bin_9_GM000281 or ZS_bin_9_GM000588.
- ADP + Propanoyl phosphate ⇌ ATP + Propionate (n-C3:0) in the cytosol. Propionate kinase (EC 2.7.2.15), encoded by ZS_bin_9_GM000587.
- (R)-Methylmalonyl-CoA ⇌ (S)-Methylmalonyl-CoA in the cytosol. Methylmalonyl-CoA epimerase (EC 5.1.99.1), encoded by ZS_bin_9_GM001751.
- Succinyl-CoA → (R)-Methylmalonyl-CoA in the cytosol. Methylmalonyl-CoA mutase (EC 5.4.99.2), encoded by ZS_bin_9_GM000657 or (ZS_bin_9_GM000657 and ZS_bin_9_GM000658).
- 2-Oxobutanoate + CoA → Formate + Propanoyl-CoA in the cytosol. 2-Oxobutanoate formate lyase (EC 2.3.1.54), encoded by ZS_bin_9_GM000545 or ZS_bin_9_GM000758 or ZS_bin_9_GM001206.
- D-Mannose 1-phosphate ⇌ D-Mannose 6-phosphate in the cytosol. Phosphomannomutase (EC 5.4.2.8), encoded by ZS_bin_9_GM000843 or ZS_bin_9_GM001027.
- (S)-Propane-1,2-diol → H2O + Propanal in the cytosol. Propanediol dehydratase (EC 4.2.1.28), no gene assigned.
- H2O + NADP+ + Propanal → 2 H+ + NADPH + Propionate (n-C3:0) in the cytosol. Aldehyde dehydrogenase (propanal, NADP), encoded by ZS_bin_9_GM001163.
- 2-Deoxy-D-ribose 1-phosphate ⇌ 2-Deoxy-D-ribose 5-phosphate in the cytosol. Phosphopentomutase 2 (deoxyribose) (EC 5.4.2.7), no gene assigned.
- 2-Deoxy-D-ribose 5-phosphate → Acetaldehyde + Glyceraldehyde 3-phosphate in the cytosol. Deoxyribose-phosphate aldolase (EC 4.1.2.4), encoded by ZS_bin_9_GM001124.
- Acetaldehyde + H2O + NADP+ → Acetate + 2 H+ + NADPH in the cytosol. Aldehyde dehydrogenase (acetaldehyde, NADP) (EC 1.2.1.-, 1.2.1.4, 1.2.1.5), encoded by ZS_bin_9_GM001163.
- L-Rhamnose ⇌ L-Rhamnulose in the cytosol. L-rhamnose isomerase (EC 5.3.1.14), no gene assigned.
- ATP + L-Rhamnulose → ADP + H+ + L-Rhamnulose 1-phosphate in the cytosol. Rhamnulokinase (EC 2.7.1.5), encoded by ZS_bin_9_GM000289.
- 2-Oxoglutarate + O2 + Taurine → Aminoacetaldehyde + CO2 + H+ + Sulfite + Succinate in the cytosol. Taurine dioxygenase (EC 1.14.11.17), no gene assigned.
- H2O + Alpha,alpha'-Trehalose 6-phosphate → Phosphate + Trehalose in the cytosol. Trehalose-phosphatase (EC 3.1.3.12), encoded by ZS_bin_9_GM001402.

Genes: ZS_bin_9_GM001163, ZS_bin_9_GM001170, ZS_bin_9_GM000754, ZS_bin_9_GM000347, ZS_bin_9_GM001531, ZS_bin_9_GM001474, ZS_bin_9_GM001124, ZS_bin_9_GM000497, ZS_bin_9_GM000173, ZS_bin_9_GM000988, ZS_bin_9_GM000442, ZS_bin_9_GM000305, ZS_bin_9_GM000441, ZS_bin_9_GM001034, ZS_bin_9_GM001751, ZS_bin_9_GM000657, ZS_bin_9_GM000658, ZS_bin_9_GM001684, ZS_bin_9_GM000545, ZS_bin_9_GM000758, ZS_bin_9_GM001206, ZS_bin_9_GM000879, ZS_bin_9_GM000843, ZS_bin_9_GM001027, ZS_bin_9_GM000587, ZS_bin_9_GM000281, ZS_bin_9_GM000588, ZS_bin_9_GM000289, ZS_bin_9_GM000290, ZS_bin_9_GM001402, ZS_bin_9_GM001358